# De Novo Triacylglycerol Biosynthesis TG(20:0/a-17:0/i-20:0) (SMP0105620, PW106661)

Organism: Rattus norvegicus
Category: Metabolic

## Description
A triglyceride (TG, triacylglycerol, TAG, or triacylglyceride) is an ester derived from glycerol and three fatty acids. Triglycerides are the main constituents of body fat in humans and other animals, as well as vegetable fat. They are also present in the blood to enable the bidirectional transference of adipose fat and blood glucose from the liver, and are a major component of human skin oils (Wikipedia). De novo biosynthesis of triglycerides is also known as the phosphatidic acid pathway, and it is mainly associated with the liver and adipose tissue. All membrane-localized enzymes are coloured dark green in the image. First, dihydroxyacetone phosphate (or glycerone phosphate) from glycolysis is used by the cytosolic enzyme glycerol-3-phosphate dehydrogenase [NAD(+)] to synthesize sn-glycerol 3-phosphate. Second, the mitochondrial outer membrane enzyme glycerol-3-phosphate acyltransferase esterifies an acyl-group to the sn-1 position of sn-glycerol 3-phosphate to form 1-acyl-sn-glycerol 3-phosphate (lysophosphatidic acid or LPA). The next three steps are localized to the endoplasmic reticulum membrane. The enzyme 1-acyl-sn-glycerol-3-phosphate acyltransferase converts LPA into phosphatidic acid (1,2-diacyl-sn-glycerol 3-phosphate) by esterifying an acyl-group to the sn-2 position of the glycerol backbone. Next, magnesium-dependent phosphatidate phosphatase catalyzes the conversion of phosphatidic acid into diacylglycerol. Last, the enzyme diacylglycerol O-acyltransferase synthesizes triacylglycerol from diacylglycerol and a fatty acyl-CoA.

## Proteins
Glycerol-3-phosphate dehydrogenase [NAD(+)] (Gpd1l, D3ZAP9); Glycerol-3-phosphate acyltransferase 2, mitochondrial (Gpat2, D3ZI76); 1-acylglycerol-3-phosphate O-acyltransferase 1; Lipin 2; Diacylglycerol O-acyltransferase 1 (Dgat1, Q9ERM3)

## Metabolites
Anteisoheptadecanoyl-CoA; Coenzyme A; DG(20:0/a-17:0/0:0); Dihydroxyacetone phosphate; Eicosanoyl-CoA; Glycerol 3-phosphate; Hydrogen Ion; Isoeicosanoyl-CoA; LPA(20:0/0:0); NAD; NADH; PA(20:0/a-17:0); Phosphate; TG(20:0/a-17:0/i-20:0); Water

## Reactions
1. NADH + Dihydroxyacetone phosphate + Hydrogen Ion => NAD + Glycerol 3-phosphate; catalyst: Glycerol-3-phosphate dehydrogenase [NAD(+)], cytoplasmic (Gpd1l)
2. Eicosanoyl-CoA + Glycerol 3-phosphate => Coenzyme A + LPA(20:0/0:0); catalyst: Glycerol-3-phosphate acyltransferase 2, mitochondrial (Gpat2)
3. Transport: LPA(20:0/0:0) [Mitochondrial Outer Membrane] => LPA(20:0/0:0) [Endoplasmic Reticulum Membrane]
4. Anteisoheptadecanoyl-CoA + LPA(20:0/0:0) => Coenzyme A + PA(20:0/a-17:0); catalyst: 1-acylglycerol-3-phosphate O-acyltransferase 1
5. Water + PA(20:0/a-17:0) => DG(20:0/a-17:0/0:0) + Phosphate; catalyst: Lipin 2
6. Isoeicosanoyl-CoA + DG(20:0/a-17:0/0:0) => Coenzyme A + TG(20:0/a-17:0/i-20:0); catalyst: Diacylglycerol O-acyltransferase (Dgat1)

## Linked pathways
Glycolysis via Dihydroxyacetone phosphate